Alcanivorax-pacificus (paromita98/RECONSTRUCTION-OF-GENOME-SCALE-METABOLIC-MODEL): unsaturated, even numbered fatty acid beta-oxidation
Organism: Isoalcanivorax pacificus
29 reactions and 2 genes.

- 3-Hydroxypropanoyl-CoA <-> H2O + Acrylyl-CoA in the cytosol. 3-Hydroxypropionyl-CoA hydro-lyase (EC 4.2.1.17), encoded by NZ_CP004387_1_2463094_2461097 or NZ_CP004387_1_2848754_2850901. KEGG R03045; MetaNetX MNXR100691.
- (S)-3-Hydroxybutyryl-CoA <-> (R)-3-Hydroxybutanoyl-CoA in the cytosol. (S)-3-Hydroxybutanoyl-CoA 3-epimerase (EC 5.1.2.3), encoded by NZ_CP004387_1_2463094_2461097 or NZ_CP004387_1_2848754_2850901. KEGG R03276; MetaNetX MNXR108069.
- (3Z)-Dodecenoyl-CoA <-> H+ + (2E)-Dodecenoyl-CoA in the cytosol. 3-cis-Dodecenoyl-CoA delta3-cis-delta2-trans-isomerase (EC 5.3.3.8), encoded by NZ_CP004387_1_2463094_2461097 or NZ_CP004387_1_2848754_2850901. KEGG R04100; MetaNetX MNXR108657.
- (S)-3-Hydroxydodecanoyl-CoA <-> H2O + (2E)-Dodecenoyl-CoA in the cytosol. (S)-3-Hydroxydodecanoyl-CoA hydro-lyase (EC 4.2.1.17), encoded by NZ_CP004387_1_2463094_2461097 or NZ_CP004387_1_2848754_2850901. KEGG R04170; MetaNetX MNXR97890.
- 3-Hydroxyisovaleryl-CoA <-> H2O + H+ + Dimethylacryloyl-CoA in the cytosol. 3-Hydroxyisopentyl-CoA hydro-lyase (EC 4.2.1.17), encoded by NZ_CP004387_1_2463094_2461097 or NZ_CP004387_1_2848754_2850901. KEGG R04137; MetaNetX MNXR97882.
- 2-methyl-3-hydroxy-butyryl-CoA <-> H2O + Tiglyl-CoA in the cytosol. (2S,3S)-3-Hydroxy-2-methylbutanoyl-CoA hydro-liase (EC 4.2.1.17), encoded by NZ_CP004387_1_2463094_2461097 or NZ_CP004387_1_2848754_2850901. KEGG R04204; MetaNetX MNXR97894.
- H2O + H+ + Tiglyl-CoA <-> 3-Hydroxy-2-methyl-butyryl-CoA in the cytosol. Enoyl-CoA-hydratase-1 (EC 4.2.1.17), encoded by NZ_CP004387_1_2463094_2461097 or NZ_CP004387_1_2848754_2850901.
- H2O + Methacrylyl-CoA <-> (S)-3-Hydroxyisobutyryl-CoA in the cytosol. (S)-3-Hydroxyisobutyryl-CoA hydro-lyase (EC 4.2.1.17), encoded by NZ_CP004387_1_2463094_2461097 or NZ_CP004387_1_2848754_2850901. MetaNetX MNXR97885.
- (S)-3-Hydroxyhexadecanoyl-CoA <-> H2O + (2E)-Hexadecenoyl-CoA in the cytosol. (S)-3-Hydroxyhexadecanoyl-CoA hydro-lyase (EC 4.2.1.17), encoded by NZ_CP004387_1_2463094_2461097 or NZ_CP004387_1_2848754_2850901. KEGG R04738; MetaNetX MNXR97892.
- (S)-3-Hydroxytetradecanoyl-CoA <-> H2O + (2E)-Tetradecenoyl-CoA in the cytosol. (S)-3-Hydroxytetradecanoyl-CoA hydro-lyase (EC 4.2.1.17), encoded by NZ_CP004387_1_2463094_2461097 or NZ_CP004387_1_2848754_2850901. KEGG R04740; MetaNetX MNXR97891.
- (S)-Hydroxydecanoyl-CoA <-> H2O + (2E)-Decenoyl-CoA in the cytosol. (S)-Hydroxydecanoyl-CoA hydro-lyase (EC 4.2.1.17), encoded by NZ_CP004387_1_2463094_2461097 or NZ_CP004387_1_2848754_2850901. KEGG R04744; MetaNetX MNXR97889.
- (S)-Hydroxyoctanoyl-CoA <-> H2O + (2E)-Octenoyl-CoA in the cytosol. (S)-Hydroxyoctanoyl-CoA hydro-lyase (EC 4.2.1.17), encoded by NZ_CP004387_1_2463094_2461097 or NZ_CP004387_1_2848754_2850901. KEGG R04746; MetaNetX MNXR97888.
- (S)-Hydroxyhexanoyl-CoA <-> H2O + (2E)-Hexenoyl-CoA in the cytosol. (S)-Hydroxyhexanoyl-CoA hydro-lyase (EC 4.2.1.17), encoded by NZ_CP004387_1_2463094_2461097 or NZ_CP004387_1_2848754_2850901. KEGG R04749; MetaNetX MNXR97886.
- cis,cis-3,6-Dodecadienoyl-CoA <-> trans,cis-Lauro-2,6-dienoyl-CoA in the cytosol. cis,cis-3,6-Dodecadienoyl-CoA delta3-cis-delta2-trans-isomerase (EC 5.3.3.8), encoded by NZ_CP004387_1_2463094_2461097 or NZ_CP004387_1_2848754_2850901. KEGG R04756; MetaNetX MNXR109096.
- H2O + cis-2-Methyl-5-isopropylhexa-2,5-dienoyl-CoA <-> 3-Hydroxy-2,6-dimethyl-5-methylene-heptanoyl-CoA in the cytosol. cis-2-Methyl-5-isopropylhexa-2,5-dienoyl-CoA hydro-lyase (EC 4.2.1.17), encoded by NZ_CP004387_1_2463094_2461097 or NZ_CP004387_1_2848754_2850901. KEGG R06411; MetaNetX MNXR110228.
- H2O + trans-2-Methyl-5-isopropylhexa-2,5-dienoyl-CoA <-> 3-Hydroxy-2,6-dimethyl-5-methylene-heptanoyl-CoA in the cytosol. trans-2-Methyl-5-isopropylhexa-2,5-dienoyl-CoA hydro-lyase (EC 4.2.1.17), encoded by NZ_CP004387_1_2463094_2461097 or NZ_CP004387_1_2848754_2850901. KEGG R06412; MetaNetX MNXR110229.
- H2O + 5-Carboxy-2-pentenoyl-CoA <-> H+ + (3S)-3-Hydroxyadipyl-CoA in the cytosol. (3S)-3-hydroxyacyl-CoA hydro-lyase (EC 4.2.1.17), encoded by NZ_CP004387_1_2463094_2461097 or NZ_CP004387_1_2848754_2850901. MetaNetX MNXR110666.
- (S)-3-Hydroxyacyl-CoA <-> H2O + trans-2-Enoyl-CoA in the cytosol. (3S)-3-Hydroxyacyl-CoA hydro-lyase (EC 4.2.1.17), encoded by NZ_CP004387_1_2463094_2461097 or NZ_CP004387_1_2848754_2850901. KEGG R02685; MetaNetX MNXR107667.
- (R)-3-Hydroxyacyl-CoA <-> H2O + cis-2,3-Dehydroacyl-CoA in the cytosol. (3R)-3-Hydroxyacyl-CoA hydro-lyase (EC 4.2.1.17), encoded by NZ_CP004387_1_2463094_2461097 or NZ_CP004387_1_2848754_2850901. KEGG R03224; MetaNetX MNXR108030.
- (S)-3-Hydroxycapryloyl-CoA <-> (R)-3-Hydroxycapryloyl-CoA in the cytosol. (S)-3-Hydroxycapryloyl-CoA 3-epimerase (EC 5.1.2.3), encoded by NZ_CP004387_1_2463094_2461097 or NZ_CP004387_1_2848754_2850901.
- 3-Hydroxy-OPC8-CoA <-> H2O + trans-2-Enoyl-OPC8-CoA in the cytosol. rxn07679 (EC 4.2.1.17), encoded by NZ_CP004387_1_2463094_2461097 or NZ_CP004387_1_2848754_2850901. KEGG R07889; MetaNetX MNXR111472.
- 3-Hydroxy-OPC6-CoA <-> H2O + trans-2-Enoyl-OPC6-CoA in the cytosol. rxn07683 (EC 4.2.1.17), encoded by NZ_CP004387_1_2463094_2461097 or NZ_CP004387_1_2848754_2850901. KEGG R07893; MetaNetX MNXR111476.
- 3-Hydroxy-OPC4-CoA <-> H2O + trans-2-Enoyl-OPC4-CoA in the cytosol. rxn07687 (EC 4.2.1.17), encoded by NZ_CP004387_1_2463094_2461097 or NZ_CP004387_1_2848754_2850901. KEGG R07897; MetaNetX MNXR111480.
- H2O + (2E)-5-Methylhexa-2,4-dienoyl-CoA <-> 3-Hydroxy-5-methylhex-4-enoyl-CoA in the cytosol. 3-hydroxy-5-methylhex-4-enoyl-CoA hydro-lyase (EC 4.2.1.17), encoded by NZ_CP004387_1_2463094_2461097 or NZ_CP004387_1_2848754_2850901. KEGG R08093; MetaNetX MNXR111672.
- (S)-3-Hydroxyoctadecanoyl-CoA <-> H2O + (2E)-Octadecenoyl-CoA in the cytosol. 3-hydroxyacyl-CoA dehydratase (3-hydroxyoctadecanoyl-CoA) (EC 4.2.1.17), encoded by NZ_CP004387_1_2463094_2461097 or NZ_CP004387_1_2848754_2850901.
- Hexadecenoyl-CoA -> H+ + (2E)-Hexadecenoyl-CoA in the cytosol. hexadecenoyl-coa cis-trans isomerization (EC 5.3.3.8), encoded by NZ_CP004387_1_2463094_2461097 or NZ_CP004387_1_2848754_2850901.
- Octadecenoyl-CoA -> (2E)-Octadecenoyl-CoA in the cytosol. Octadecenoyl-coa cis-trans isomerization (EC 5.3.3.8), encoded by NZ_CP004387_1_2463094_2461097 or NZ_CP004387_1_2848754_2850901.
- Tetradecenoyl-CoA -> H+ + (2E)-Tetradecenoyl-CoA in the cytosol. tetradecenoyl-coa cis-trans isomerization (EC 5.3.3.8), encoded by NZ_CP004387_1_2463094_2461097 or NZ_CP004387_1_2848754_2850901.
- H2O + H+ + Methacrylyl-CoA <-> 3-Hydroxyisobutyryl-CoA in the cytosol. Enoyl-CoA hydratase (EC 4.2.1.17), encoded by NZ_CP004387_1_2463094_2461097 or NZ_CP004387_1_2848754_2850901.